# Lipopolysaccharide biosynthesis - Mycobacterium tuberculosis BT2
KEGG pathway mtuu00540
Organism: Mycobacterium tuberculosis BT2 (Prokaryotes > Bacteria > Actinomycetota > Mycobacterium)
Derived from the reference map by orthology, which does not show that the pathway is active here.
Class: Metabolism > Glycan biosynthesis and metabolism

Reactions
  Sedoheptulose 7-phosphate <=> D-glycero-beta-D-manno-Heptose 7-phosphate (R05645, EC 5.3.1.28). Catalysed by D-sedoheptulose 7-phosphate isomerase: gmhA (HKBT2_0122).
  D-glycero-beta-D-manno-Heptose 1,7-bisphosphate => D-glycero-beta-D-manno-Heptose 1-phosphate. D-glycero-beta-D-manno-Heptose 1,7-bisphosphate + H2O <=> D-glycero-beta-D-manno-Heptose 1-phosphate + Orthophosphate (R05647, EC 3.1.3.82). Catalysed by D-glycero-D-manno-heptose 1,7-bisphosphate phosphatase: gmhB (HKBT2_0123).
  Sedoheptulose 7-phosphate <=> D-glycero-alpha-D-manno-Heptose 7-phosphate (R09769, EC 5.3.1.28). Catalysed by D-sedoheptulose 7-phosphate isomerase: gmhA.
  D-glycero-alpha-D-manno-Heptose 7-phosphate => D-glycero-alpha-D-manno-Heptose 1,7-bisphosphate. D-glycero-alpha-D-manno-Heptose 7-phosphate + ATP <=> D-glycero-alpha-D-manno-Heptose 1,7-bisphosphate + ADP (R09770, EC 2.7.1.168). Catalysed by D-glycero-alpha-D-manno-heptose-7-phosphate kinase: hddA (HKBT2_0124).
  D-glycero-alpha-D-manno-Heptose 1,7-bisphosphate => D-glycero-alpha-D-manno-Heptose 1-phosphate. D-glycero-alpha-D-manno-Heptose 1,7-bisphosphate + H2O <=> D-glycero-alpha-D-manno-Heptose 1-phosphate + Orthophosphate (R09771, EC 3.1.3.83). Catalysed by D-glycero-D-manno-heptose 1,7-bisphosphate phosphatase: gmhB.
